One subsystem of UTI89 (PaulineGHG/aucomana), a genome-scale metabolic model of an organism or community that the file does not name: 3 reactions and 14 genes.

- ethanol + NAD+ <=> acetaldehyde + NADH + H+ in the cytosol. hypothetical protein, encoded by (UTI89_C4131 and UTI89_C4965) or (UTI89_C2777) or (UTI89_C0376) or (UTI89_C1438 and UTI89_C4967) or (UTI89_C1696) or (UTI89_C0602) or (UTI89_C0680) or (UTI89_C4465) or (UTI89_C3684) or (UTI89_C0359).
- acetaldehyde + CoA + NAD+ <=> acetyl-CoA + NADH + H+ in the cytosol. hypothetical protein, encoded by (UTI89_C2779) or (UTI89_C1438 and UTI89_C4967).
- 2 an oxidized ferredoxin [iron-sulfur] cluster + pyruvate + CoA <=> acetyl-CoA + CO2 + 2 a reduced ferredoxin [iron-sulfur] cluster + H+ in the cytosol. putative electron transport protein YccM, encoded by UTI89_C1055.

Genes: UTI89_C2779, UTI89_C1438, UTI89_C4967, UTI89_C4131, UTI89_C4965, UTI89_C2777, UTI89_C0376, UTI89_C1696, UTI89_C0602, UTI89_C0680, UTI89_C4465, UTI89_C3684, UTI89_C0359, UTI89_C1055

Subsystem: pyruvate fermentation to ethanol III